Biosynthesis of amino acids - Thermaerobacter sp. FW80
KEGG pathway thef01230
Organism: Thermaerobacter sp. FW80 (Prokaryotes > Bacteria > Clostridia > Thermaerobacter)
Projected from a reference pathway through KEGG orthologs, so not all of it need apply to this organism.
Class: Pathway map

Lysine biosynthesis, DAP aminotransferase pathway, aspartate => lysine (module M00527, complete in this genome):
Step 1: L-Aspartate => 4-Phospho-L-aspartate. ATP + L-Aspartate <=> ADP + 4-Phospho-L-aspartate (R00480, EC 2.7.2.4). Catalysed by aspartate kinase: E1B22_05550, dapG (E1B22_08845).
Step 2: 4-Phospho-L-aspartate => L-Aspartate 4-semialdehyde. L-Aspartate 4-semialdehyde + Orthophosphate + NADP+ <=> 4-Phospho-L-aspartate + NADPH + H+ (R02291, EC 1.2.1.11). Catalysed by aspartate-semialdehyde dehydrogenase: E1B22_08840.
Step 3: L-Aspartate 4-semialdehyde => (2S,4S)-4-Hydroxy-2,3,4,5-tetrahydrodipicolinate. L-Aspartate 4-semialdehyde + Pyruvate <=> (2S,4S)-4-Hydroxy-2,3,4,5-tetrahydrodipicolinate + H2O (R10147, EC 4.3.3.7). Catalysed by 4-hydroxy-tetrahydrodipicolinate synthase: dapA (E1B22_08850).
Step 4: (2S,4S)-4-Hydroxy-2,3,4,5-tetrahydrodipicolinate => 2,3,4,5-Tetrahydrodipicolinate. 2,3,4,5-Tetrahydrodipicolinate + NAD+ + H2O <=> (2S,4S)-4-Hydroxy-2,3,4,5-tetrahydrodipicolinate + NADH + H+ (R04198, EC 1.17.1.8). Catalysed by 4-hydroxy-tetrahydrodipicolinate reductase: dapB (E1B22_08825). Alternatively: 2,3,4,5-Tetrahydrodipicolinate + NADP+ + H2O <=> (2S,4S)-4-Hydroxy-2,3,4,5-tetrahydrodipicolinate + NADPH + H+ (R04199, EC 1.17.1.8). Catalysed by 4-hydroxy-tetrahydrodipicolinate reductase: dapB.
Step 5: 2,3,4,5-Tetrahydrodipicolinate => LL-2,6-Diaminoheptanedioate. LL-2,6-Diaminoheptanedioate + 2-Oxoglutarate <=> 2,3,4,5-Tetrahydrodipicolinate + L-Glutamate + H2O (R07613, EC 2.6.1.83). Catalysed by LL-diaminopimelate aminotransferase: E1B22_08225.
Step 6: LL-2,6-Diaminoheptanedioate <=> meso-2,6-Diaminoheptanedioate (R02735, EC 5.1.1.7). Catalysed by diaminopimelate epimerase: E1B22_08220.
Step 7: meso-2,6-Diaminoheptanedioate => L-Lysine. meso-2,6-Diaminoheptanedioate <=> L-Lysine + CO2 (R00451, EC 4.1.1.20). Catalysed by diaminopimelate decarboxylase: lysA (E1B22_12045).

Glycolysis, core module involving three-carbon compounds (module M00002, complete in this genome):
Step 1: Glycerone phosphate <=> D-Glyceraldehyde 3-phosphate. D-Glyceraldehyde 3-phosphate <=> Glycerone phosphate (R01015, EC 5.3.1.1). Catalysed by triosephosphate isomerase (TIM): E1B22_02960.
Step 2: D-Glyceraldehyde 3-phosphate <=> 3-Phospho-D-glyceroyl phosphate. D-Glyceraldehyde 3-phosphate + Orthophosphate + NAD+ <=> 3-Phospho-D-glyceroyl phosphate + NADH + H+ (R01061, EC 1.2.1.12). Catalysed by glyceraldehyde 3-phosphate dehydrogenase (phosphorylating): gap (E1B22_02970).
Step 3: 3-Phospho-D-glyceroyl phosphate <=> 3-Phospho-D-glycerate. ATP + 3-Phospho-D-glycerate <=> ADP + 3-Phospho-D-glyceroyl phosphate (R01512, EC 2.7.2.3). Catalysed by phosphoglycerate kinase: E1B22_02965.
Step 4: 3-Phospho-D-glycerate <=> 2-Phospho-D-glycerate. 2-Phospho-D-glycerate <=> 3-Phospho-D-glycerate (R01518, EC 5.4.2.12). Catalysed by 2,3-bisphosphoglycerate-independent phosphoglycerate mutase: E1B22_02955.
Step 5: 2-Phospho-D-glycerate <=> Phosphoenolpyruvate. 2-Phospho-D-glycerate <=> Phosphoenolpyruvate + H2O (R00658, EC 4.2.1.11). Catalysed by enolase 1/2/3: eno (E1B22_02950).
Step 6: Phosphoenolpyruvate => Pyruvate. ATP + Pyruvate <=> ADP + Phosphoenolpyruvate (R00200, EC 2.7.1.40). Catalysed by pyruvate kinase: pyk (E1B22_05525).

Threonine biosynthesis, aspartate => homoserine => threonine (module M00018, complete in this genome):
Step 1: L-Aspartate => 4-Phospho-L-aspartate. Reaction R00480 (E1B22_05550, dapG), as in step 1 of module M00527.
Step 2: 4-Phospho-L-aspartate => L-Aspartate 4-semialdehyde. Reaction R02291 (E1B22_08840), as in step 2 of module M00527.
Step 3: L-Aspartate 4-semialdehyde => L-Homoserine. L-Homoserine + NAD+ <=> L-Aspartate 4-semialdehyde + NADH + H+ (R01773, EC 1.1.1.3). Catalysed by homoserine dehydrogenase: E1B22_10070. Alternatively: L-Homoserine + NADP+ <=> L-Aspartate 4-semialdehyde + NADPH + H+ (R01775, EC 1.1.1.3). Catalysed by homoserine dehydrogenase: E1B22_10070.
Step 4: L-Homoserine => O-Phospho-L-homoserine. ATP + L-Homoserine <=> ADP + O-Phospho-L-homoserine (R01771, EC 2.7.1.39). Catalysed by homoserine kinase: thrB (E1B22_00185).
Step 5: O-Phospho-L-homoserine => L-Threonine. O-Phospho-L-homoserine + H2O <=> L-Threonine + Orthophosphate (R01466, EC 4.2.3.1). Catalysed by threonine synthase: E1B22_00190.

Pentose phosphate pathway, non-oxidative phase, fructose-6P => ribose-5P (module M00007, complete in this genome):
Step 1: D-Fructose 6-phosphate + D-Glyceraldehyde 3-phosphate <=> D-Erythrose 4-phosphate + D-Xylulose 5-phosphate (R01067, EC 2.2.1.1). Catalysed by transketolase: E1B22_01295, E1B22_01300.
Step 2: D-Erythrose 4-phosphate + D-Fructose 6-phosphate <=> Sedoheptulose 7-phosphate + D-Glyceraldehyde 3-phosphate. Sedoheptulose 7-phosphate + D-Glyceraldehyde 3-phosphate <=> D-Erythrose 4-phosphate + D-Fructose 6-phosphate (R08575, EC 2.2.1.2). Catalysed by transaldolase: fsa (E1B22_04320).
Step 3: Sedoheptulose 7-phosphate + D-Glyceraldehyde 3-phosphate <=> D-Ribose 5-phosphate + D-Xylulose 5-phosphate (R01641, EC 2.2.1.1). Catalysed by transketolase: E1B22_01295, E1B22_01300.
Step 4: D-Xylulose 5-phosphate <=> D-Ribulose 5-phosphate. D-Ribulose 5-phosphate <=> D-Xylulose 5-phosphate (R01529, EC 5.1.3.1). Catalysed by ribulose-phosphate 3-epimerase: rpe (E1B22_08305).
Step 5: D-Ribulose 5-phosphate <=> D-Ribose 5-phosphate. D-Ribose 5-phosphate <=> D-Ribulose 5-phosphate (R01056, EC 5.3.1.6). Catalysed by ribose 5-phosphate isomerase B: rpiB (E1B22_04360).

Citrate cycle, first carbon oxidation, oxaloacetate => 2-oxoglutarate (module M00010, complete in this genome):
Step 1: Oxaloacetate + Acetyl-CoA => Citrate. Citrate + CoA <=> Acetyl-CoA + H2O + Oxaloacetate (R00351, EC 2.3.3.1, 2.3.3.5). Catalysed by citrate synthase: mmgD (E1B22_01455), E1B22_10170.
Step 2: Citrate => Isocitrate. Citrate <=> cis-Aconitate + H2O (R01325, EC 4.2.1.3). Catalysed by aconitate hydratase: E1B22_11940. Then: Isocitrate <=> cis-Aconitate + H2O (R01900, EC 4.2.1.3). Catalysed by aconitate hydratase: E1B22_11940. Alternatively: Citrate <=> Isocitrate (R01324, EC 4.2.1.3). Catalysed by aconitate hydratase: E1B22_11940.
Step 3: Isocitrate => 2-Oxoglutarate. Isocitrate + NADP+ <=> Oxalosuccinate + NADPH + H+ (R01899, EC 1.1.1.42). Catalysed by isocitrate dehydrogenase: E1B22_11935. Then: Oxalosuccinate <=> 2-Oxoglutarate + CO2 (R00268, EC 1.1.1.42). Catalysed by isocitrate dehydrogenase: E1B22_11935. Alternatively: Isocitrate + NADP+ <=> 2-Oxoglutarate + CO2 + NADPH + H+ (R00267, EC 1.1.1.42). Catalysed by isocitrate dehydrogenase: E1B22_11935.

Methionine biosynthesis, aspartate => homoserine => methionine (module M00017, partly present):
Step 1: L-Aspartate => 4-Phospho-L-aspartate. Reaction R00480 (E1B22_05550, dapG), as in step 1 of module M00527.
Step 2: 4-Phospho-L-aspartate => L-Aspartate 4-semialdehyde. Reaction R02291 (E1B22_08840), as in step 2 of module M00527.
Step 3: L-Aspartate 4-semialdehyde => L-Homoserine. Reaction R01773 (E1B22_10070), as in step 3 of module M00018. Alternatively: Reaction R01775 (E1B22_10070), as in step 3 of module M00018.
Step 4: L-Homoserine => O-Succinyl-L-homoserine. Succinyl-CoA + L-Homoserine <=> CoA + O-Succinyl-L-homoserine (R01777, EC 2.3.1.46). Catalysed by homoserine O-acetyltransferase/O-succinyltransferase: E1B22_10075.
Step 5: O-Succinyl-L-homoserine => L-Cystathionine. Reaction R03260. No gene is listed for this step.
Step 6: From the product of step 3: L-Homoserine => O-Phospho-L-homoserine. Reaction R01771 (thrB), as in step 4 of module M00018.
Step 7: O-Phospho-L-homoserine => L-Cystathionine. Reaction R13363. No gene is listed for this step.
Step 8: L-Cystathionine => L-Homocysteine. Reaction R01286. No gene is listed for this step.
Step 9: L-Homocysteine => L-Methionine. 5-Methyltetrahydrofolate + L-Homocysteine <=> Tetrahydrofolate + L-Methionine (R00946, EC 2.1.1.13). Catalysed by methionine synthase / methylenetetrahydrofolate reductase (NADH): E1B22_11625. Alternatively: 5-Methyltetrahydropteroyltri-L-glutamate + L-Homocysteine <=> Tetrahydropteroyltri-L-glutamate + L-Methionine (R04405, EC 2.1.1.14). Catalysed by 5-methyltetrahydropteroyltriglutamate--homocysteine methyltransferase: metE (E1B22_11645).

Histidine biosynthesis, PRPP => histidine (module M00026, partly present):
Step 1: 5-Phospho-alpha-D-ribose 1-diphosphate => 1-(5-Phospho-D-ribosyl)-ATP. 1-(5-Phospho-D-ribosyl)-ATP + Diphosphate <=> ATP + 5-Phospho-alpha-D-ribose 1-diphosphate (R01071, EC 2.4.2.17). Catalysed by ATP phosphoribosyltransferase: E1B22_06645; ATP phosphoribosyltransferase regulatory subunit: E1B22_06650.
Step 2: 1-(5-Phospho-D-ribosyl)-ATP => Phosphoribosyl-AMP. 1-(5-Phospho-D-ribosyl)-ATP + H2O <=> Phosphoribosyl-AMP + Diphosphate (R04035, EC 3.6.1.31). Catalysed by phosphoribosyl-AMP cyclohydrolase / phosphoribosyl-ATP pyrophosphohydrolase: hisI (E1B22_06615).
Step 3: Phosphoribosyl-AMP => 5-(5-Phospho-D-ribosylaminoformimino)-1-(5-phosphoribosyl)-imidazole-4-carboxamide. Phosphoribosyl-AMP + H2O <=> 5-(5-Phospho-D-ribosylaminoformimino)-1-(5-phosphoribosyl)-imidazole-4-carboxamide (R04037, EC 3.5.4.19). Catalysed by phosphoribosyl-AMP cyclohydrolase / phosphoribosyl-ATP pyrophosphohydrolase: hisI.
Step 4: 5-(5-Phospho-D-ribosylaminoformimino)-1-(5-phosphoribosyl)-imidazole-4-carboxamide <=> N-(5'-Phospho-D-1'-ribulosylformimino)-5-amino-1-(5''-phospho-D-ribosyl)-4-imidazolecarboxamide (R04640, EC 5.3.1.16). Catalysed by phosphoribosylformimino-5-aminoimidazole carboxamide ribotide isomerase: E1B22_06625.
Step 5: N-(5'-Phospho-D-1'-ribulosylformimino)-5-amino-1-(5''-phospho-D-ribosyl)-4-imidazolecarboxamide => D-erythro-1-(Imidazol-4-yl)glycerol 3-phosphate. N-(5'-Phospho-D-1'-ribulosylformimino)-5-amino-1-(5''-phospho-D-ribosyl)-4-imidazolecarboxamide + L-Glutamine <=> D-erythro-1-(Imidazol-4-yl)glycerol 3-phosphate + 1-(5'-Phosphoribosyl)-5-amino-4-imidazolecarboxamide + L-Glutamate (R04558, EC 4.3.2.10). Catalysed by imidazole glycerol-phosphate synthase subunit HisF: hisF (E1B22_06620).
Step 6: D-erythro-1-(Imidazol-4-yl)glycerol 3-phosphate => 3-(Imidazol-4-yl)-2-oxopropyl phosphate. D-erythro-1-(Imidazol-4-yl)glycerol 3-phosphate <=> 3-(Imidazol-4-yl)-2-oxopropyl phosphate + H2O (R03457, EC 4.2.1.19). Catalysed by imidazoleglycerol-phosphate dehydratase: hisB (E1B22_06635).
Step 7: 3-(Imidazol-4-yl)-2-oxopropyl phosphate => L-Histidinol phosphate. L-Histidinol phosphate + 2-Oxoglutarate <=> 3-(Imidazol-4-yl)-2-oxopropyl phosphate + L-Glutamate (R03243, EC 2.6.1.9). Catalysed by histidinol-phosphate aminotransferase: E1B22_12300, E1B22_12500.
Step 8: L-Histidinol phosphate => L-Histidinol. Reaction R03013. No gene is listed for this step.
Step 9: L-Histidinol => L-Histidinal. Reaction R03012. No gene is listed for this step.
Step 10: L-Histidinal => L-Histidine. Reaction R01163. No gene is listed for this step.

Shikimate pathway, phosphoenolpyruvate + erythrose-4P => chorismate (module M00022, partly present):
Step 1: Phosphoenolpyruvate + D-Erythrose 4-phosphate => 2-Dehydro-3-deoxy-D-arabino-heptonate 7-phosphate. Reaction R01826. No gene is listed for this step.
Step 2: 2-Dehydro-3-deoxy-D-arabino-heptonate 7-phosphate => 3-Dehydroquinate. 2-Dehydro-3-deoxy-D-arabino-heptonate 7-phosphate <=> 3-Dehydroquinate + Orthophosphate (R03083, EC 4.2.3.4). Catalysed by shikimate kinase / 3-dehydroquinate synthase: aroB (E1B22_04680).
Step 3: 3-Dehydroquinate => 3-Dehydroshikimate. 3-Dehydroquinate <=> 3-Dehydroshikimate + H2O (R03084, EC 4.2.1.10). Catalysed by 3-dehydroquinate dehydratase II: aroQ (E1B22_04675).
Step 4: 3-Dehydroshikimate => Shikimate. Shikimate + NADP+ <=> 3-Dehydroshikimate + NADPH + H+ (R02413, EC 1.1.1.25). Catalysed by shikimate dehydrogenase: E1B22_04690.
Step 5: Shikimate => Shikimate 3-phosphate. ATP + Shikimate <=> ADP + Shikimate 3-phosphate (R02412, EC 2.7.1.71). Catalysed by shikimate kinase / 3-dehydroquinate synthase: aroB.
Step 6: Shikimate 3-phosphate => 5-O-(1-Carboxyvinyl)-3-phosphoshikimate. Phosphoenolpyruvate + Shikimate 3-phosphate <=> Orthophosphate + 5-O-(1-Carboxyvinyl)-3-phosphoshikimate (R03460, EC 2.5.1.19). Catalysed by 3-phosphoshikimate 1-carboxyvinyltransferase: aroA (E1B22_04695).
Step 7: 5-O-(1-Carboxyvinyl)-3-phosphoshikimate => Chorismate. Reaction R01714. No gene is listed for this step.

Tryptophan biosynthesis, chorismate => tryptophan (module M00023, partly present):
Step 1: Chorismate => Anthranilate. Reaction R00985 or R00986. No gene is listed for this step.
Step 2: Anthranilate => N-(5-Phospho-D-ribosyl)anthranilate. N-(5-Phospho-D-ribosyl)anthranilate + Diphosphate <=> Anthranilate + 5-Phospho-alpha-D-ribose 1-diphosphate (R01073, EC 2.4.2.18). Catalysed by anthranilate phosphoribosyltransferase: trpD (E1B22_10910).
Step 3: N-(5-Phospho-D-ribosyl)anthranilate <=> 1-(2-Carboxyphenylamino)-1-deoxy-D-ribulose 5-phosphate (R03509, EC 5.3.1.24). Catalysed by phosphoribosylanthranilate isomerase: E1B22_10900.
Step 4: 1-(2-Carboxyphenylamino)-1-deoxy-D-ribulose 5-phosphate => Indoleglycerol phosphate. 1-(2-Carboxyphenylamino)-1-deoxy-D-ribulose 5-phosphate <=> Indoleglycerol phosphate + CO2 + H2O (R03508, EC 4.1.1.48). Catalysed by indole-3-glycerol phosphate synthase: E1B22_10905.
Step 5: Indoleglycerol phosphate => L-Tryptophan. L-Serine + Indoleglycerol phosphate <=> L-Tryptophan + D-Glyceraldehyde 3-phosphate + H2O (R02722, EC 4.2.1.20). Catalysed by tryptophan synthase alpha chain: E1B22_10890; tryptophan synthase beta chain: trpB (E1B22_10895); tryptophan synthase beta chain: E1B22_00925.

Ornithine biosynthesis, glutamate => ornithine (module M00028, partly present):
Step 1: L-Glutamate => N-Acetyl-L-glutamate. Acetyl-CoA + L-Glutamate <=> CoA + N-Acetyl-L-glutamate (R00259, EC 2.3.1.1). Catalysed by glutamate N-acetyltransferase / amino-acid N-acetyltransferase: E1B22_06295.
Step 2: N-Acetyl-L-glutamate => N-Acetyl-L-glutamate 5-phosphate. ATP + N-Acetyl-L-glutamate <=> ADP + N-Acetyl-L-glutamate 5-phosphate (R02649, EC 2.7.2.8). Catalysed by acetylglutamate kinase: argB (E1B22_06300).
Step 3: N-Acetyl-L-glutamate 5-phosphate => N-Acetyl-L-glutamate 5-semialdehyde. N-Acetyl-L-glutamate 5-semialdehyde + Orthophosphate + NADP+ <=> N-Acetyl-L-glutamate 5-phosphate + NADPH + H+ (R03443, EC 1.2.1.38). Catalysed by N-acetyl-gamma-glutamyl-phosphate reductase: E1B22_06290.
Step 4: N-Acetyl-L-glutamate 5-semialdehyde => N-Acetylornithine. Reaction R02283. No gene is listed for this step.
Step 5: N-Acetylornithine => L-Ornithine. N-Acetylornithine + L-Glutamate <=> L-Ornithine + N-Acetyl-L-glutamate (R02282, EC 2.3.1.35). Catalysed by glutamate N-acetyltransferase / amino-acid N-acetyltransferase: E1B22_06295.

Phenylalanine biosynthesis, chorismate => phenylpyruvate => phenylalanine (module M00024, partly present):
Step 1: Chorismate <=> Prephenate (R01715, EC 5.4.99.5). Catalysed by chorismate mutase: aroH (E1B22_04710).
Step 2: Prephenate => Phenylpyruvate. Prephenate <=> Phenylpyruvate + H2O + CO2 (R01373, EC 4.2.1.51). Catalysed by prephenate dehydratase: E1B22_00375.
Step 3: Phenylpyruvate => L-Phenylalanine. L-Phenylalanine + 2-Oxoglutarate <=> Phenylpyruvate + L-Glutamate (R00694, EC 2.6.1.1, 2.6.1.9). Catalysed by aspartate aminotransferase: E1B22_05355; histidinol-phosphate aminotransferase: E1B22_12300, E1B22_12500.

Tyrosine biosynthesis, chorismate => HPP => tyrosine (module M00025, partly present):
Step 1: Chorismate => Prephenate. Reaction R01715 (aroH), as in step 1 of module M00024.
Step 2: Prephenate => 3-(4-Hydroxyphenyl)pyruvate. Prephenate + NAD+ <=> 3-(4-Hydroxyphenyl)pyruvate + CO2 + NADH + H+ (R01728, EC 1.3.1.12). Catalysed by prephenate dehydrogenase: E1B22_04700.
Step 3: 3-(4-Hydroxyphenyl)pyruvate => L-Tyrosine. L-Tyrosine + 2-Oxoglutarate <=> 3-(4-Hydroxyphenyl)pyruvate + L-Glutamate (R00734, EC 2.6.1.1, 2.6.1.9). Catalysed by aspartate aminotransferase: E1B22_05355; histidinol-phosphate aminotransferase: E1B22_12300, E1B22_12500.

Urea cycle (module M00029, partly present):
Step 1: Ammonia => Carbamoyl phosphate. Reaction R00149. No gene is listed for this step.
Step 2: Carbamoyl phosphate + L-Ornithine => L-Citrulline. Carbamoyl phosphate + L-Ornithine <=> Orthophosphate + L-Citrulline (R01398, EC 2.1.3.3). Catalysed by ornithine carbamoyltransferase: argF (E1B22_06310).
Step 3: L-Citrulline + L-Aspartate => N-(L-Arginino)succinate. Reaction R01954. No gene is listed for this step.
Step 4: N-(L-Arginino)succinate => L-Arginine + Fumarate. N-(L-Arginino)succinate <=> Fumarate + L-Arginine (R01086, EC 4.3.2.1). Catalysed by argininosuccinate lyase: argH (E1B22_06325).
Step 5: L-Arginine => L-Ornithine + Urea. L-Arginine + H2O <=> L-Ornithine + Urea (R00551, EC 3.5.3.1). Catalysed by arginase: rocF (E1B22_01860).

Isoleucine biosynthesis, pyruvate => 2-oxobutanoate (module M00535, partly present):
Step 1: Pyruvate => (R)-2-Methylmalate. Reaction R07399. No gene is listed for this step.
Step 2: (R)-2-Methylmalate => 2-Methylmaleate. (R)-2-Methylmalate <=> 2-Methylmaleate + H2O (R03896, EC 4.2.1.35). Catalysed by 3-isopropylmalate/(R)-2-methylmalate dehydratase large subunit: leuC (E1B22_00425), E1B22_01020; 3-isopropylmalate/(R)-2-methylmalate dehydratase small subunit: leuD (E1B22_00430), E1B22_01015.
Step 3: 2-Methylmaleate => D-erythro-3-Methylmalate. 2-Methylmaleate + H2O <=> D-erythro-3-Methylmalate (R03898, EC 4.2.1.35). Catalysed by 3-isopropylmalate/(R)-2-methylmalate dehydratase large subunit: leuC, E1B22_01020; 3-isopropylmalate/(R)-2-methylmalate dehydratase small subunit: leuD, E1B22_01015.
Step 4: D-erythro-3-Methylmalate => 2-Oxobutanoate. 2-Oxobutanoate + CO2 + NADH + H+ <=> D-erythro-3-Methylmalate + NAD+ (R00994, EC 1.1.1.85). Catalysed by 3-isopropylmalate dehydrogenase: leuB (E1B22_00435).

Isoleucine biosynthesis, threonine => 2-oxobutanoate => isoleucine (module M00570, partly present):
Step 1: L-Threonine => 2-Oxobutanoate. L-Threonine <=> 2-Oxobutanoate + Ammonia (R00996, EC 4.3.1.19). Catalysed by threonine dehydratase: E1B22_03980.
Step 2: 2-Oxobutanoate => (S)-2-Aceto-2-hydroxybutanoate. Pyruvate + 2-Oxobutanoate <=> (S)-2-Aceto-2-hydroxybutanoate + CO2 (R08648, EC 2.2.1.6). Catalysed by acetolactate synthase I/II/III large subunit: ilvB (E1B22_00445); acetolactate synthase I/III small subunit: ilvN (E1B22_00410).
Step 3: (S)-2-Aceto-2-hydroxybutanoate => (R)-3-Hydroxy-3-methyl-2-oxopentanoate. Reaction R05069. No gene is listed for this step.
Step 4: (R)-3-Hydroxy-3-methyl-2-oxopentanoate => (R)-2,3-Dihydroxy-3-methylpentanoate. Reaction R05068. No gene is listed for this step.
Step 5: (R)-2,3-Dihydroxy-3-methylpentanoate => (S)-3-Methyl-2-oxopentanoic acid. (R)-2,3-Dihydroxy-3-methylpentanoate <=> (S)-3-Methyl-2-oxopentanoic acid + H2O (R05070, EC 4.2.1.9). Catalysed by dihydroxy-acid dehydratase: ilvD (E1B22_00440).
Step 6: (S)-3-Methyl-2-oxopentanoic acid <=> L-Isoleucine. Reaction R02199. No gene is listed for this step.

Formaldehyde assimilation, ribulose monophosphate pathway (module M00345, partly present):
Step 1: D-Ribulose 5-phosphate + Formaldehyde <=> D-arabino-Hex-3-ulose 6-phosphate. Reaction R05338. No gene is listed for this step.
Step 2: D-arabino-Hex-3-ulose 6-phosphate <=> D-Fructose 6-phosphate. Reaction R05339. No gene is listed for this step.
Step 3: D-Fructose 6-phosphate <=> D-Fructose 1,6-bisphosphate. ATP + D-Fructose 6-phosphate <=> ADP + D-Fructose 1,6-bisphosphate (R00756, EC 2.7.1.11). Catalysed by 6-phosphofructokinase 1: pfkA (E1B22_05520).
Step 4: D-Fructose 1,6-bisphosphate <=> D-Glyceraldehyde 3-phosphate. D-Fructose 1,6-bisphosphate <=> Glycerone phosphate + D-Glyceraldehyde 3-phosphate (R01068, EC 4.1.2.13). Catalysed by fructose 1,6-bisphosphate aldolase/phosphatase: E1B22_08095; fructose-bisphosphate aldolase, class II: E1B22_05955.

Further reactions:
* Pyruvate => (S)-2-Acetolactate. (S)-2-Acetolactate + CO2 <=> 2 Pyruvate (R00226, EC 2.2.1.6). Catalysed by acetolactate synthase I/II/III large subunit: ilvB; acetolactate synthase I/III small subunit: ilvN.
* (R)-2,3-Dihydroxy-3-methylbutanoate => 3-Methyl-2-oxobutanoic acid. (R)-2,3-Dihydroxy-3-methylbutanoate <=> 3-Methyl-2-oxobutanoic acid + H2O (R04441, EC 4.2.1.9). Catalysed by dihydroxy-acid dehydratase: ilvD.
* N-Succinyl-LL-2,6-diaminoheptanedioate => LL-2,6-Diaminoheptanedioate. N-Succinyl-LL-2,6-diaminoheptanedioate + H2O <=> Succinate + LL-2,6-Diaminoheptanedioate (R02734, EC 3.5.1.18). Catalysed by succinyl-diaminopimelate desuccinylase: E1B22_10405, E1B22_11335.
* L-Methionine => S-Adenosyl-L-methionine. Orthophosphate + Diphosphate + S-Adenosyl-L-methionine <=> ATP + L-Methionine + H2O (R00177, EC 2.5.1.6). Catalysed by S-adenosylmethionine synthetase: E1B22_04505.
* (S)-1-Pyrroline-5-carboxylate => L-Proline. L-Proline + NADP+ <=> (S)-1-Pyrroline-5-carboxylate + NADPH + H+ (R01251, EC 1.5.1.2). Catalysed by pyrroline-5-carboxylate reductase: E1B22_10845.
* L-Arogenate => L-Phenylalanine. L-Arogenate <=> L-Phenylalanine + H2O + CO2 (R00691, EC 4.2.1.51). Catalysed by prephenate dehydratase: E1B22_00375.
* O-Acetyl-L-serine + Hydrogen sulfide => L-Cysteine. O-Acetyl-L-serine + Hydrogen sulfide <=> L-Cysteine + Acetate (R00897, EC 2.5.1.47). Catalysed by cysteine synthase: cysK (E1B22_07865).
* D-Ribose 5-phosphate => 5-Phospho-alpha-D-ribose 1-diphosphate. ATP + D-Ribose 5-phosphate <=> AMP + 5-Phospho-alpha-D-ribose 1-diphosphate (R01049, EC 2.7.6.1). Catalysed by ribose-phosphate pyrophosphokinase: E1B22_04005.
* 3-Methyl-2-oxobutanoic acid => alpha-Isopropylmalate. alpha-Isopropylmalate + CoA <=> Acetyl-CoA + 3-Methyl-2-oxobutanoic acid + H2O (R01213, EC 2.3.3.13). Catalysed by 2-isopropylmalate synthase: E1B22_00420.
* alpha-Isopropylmalate => (2R,3S)-3-Isopropylmalate. (2R,3S)-3-Isopropylmalate <=> alpha-Isopropylmalate (R10170, EC 4.2.1.33). Catalysed by 3-isopropylmalate/(R)-2-methylmalate dehydratase large subunit: leuC, E1B22_01020; 3-isopropylmalate/(R)-2-methylmalate dehydratase small subunit: leuD, E1B22_01015.
* (2R,3S)-3-Isopropylmalate => 4-Methyl-2-oxopentanoate. (2R,3S)-3-Isopropylmalate + NAD+ <=> 4-Methyl-2-oxopentanoate + CO2 + NADH + H+ (R10052, EC 1.1.1.85). Catalysed by 3-isopropylmalate dehydrogenase: leuB.
* L-Aspartate <=> Oxaloacetate. L-Aspartate + 2-Oxoglutarate <=> Oxaloacetate + L-Glutamate (R00355, EC 2.6.1.1). Catalysed by aspartate aminotransferase: E1B22_05355.
* L-Aspartate => L-Asparagine. ATP + L-Aspartate + L-Glutamine + H2O <=> AMP + Diphosphate + L-Asparagine + L-Glutamate (R00578, EC 6.3.5.4). Catalysed by asparagine synthase (glutamine-hydrolysing): E1B22_06530, asnB (E1B22_06820).
* L-Glutamate => L-Glutamine. ATP + L-Glutamate + Ammonia <=> ADP + Orthophosphate + L-Glutamine (R00253, EC 6.3.1.2). Catalysed by glutamine synthetase: E1B22_05910, glnA (E1B22_06805).
* L-Threonine <=> Glycine. L-Threonine <=> Glycine + Acetaldehyde (R00751, EC 4.1.2.48). Catalysed by threonine aldolase: E1B22_09800.
* Glycine <=> L-Serine. 5,10-Methylenetetrahydrofolate + Glycine + H2O <=> Tetrahydrofolate + L-Serine (R00945, EC 2.1.2.1). Catalysed by glycine hydroxymethyltransferase: E1B22_07365.
* L-Serine => Pyruvate. L-Serine <=> Pyruvate + Ammonia (R00220, EC 4.3.1.19). Catalysed by threonine dehydratase: E1B22_03980.
* (S)-1-Pyrroline-5-carboxylate => L-Proline. L-Proline + NAD+ <=> (S)-1-Pyrroline-5-carboxylate + NADH + H+ (R01248, EC 1.5.1.2). Catalysed by pyrroline-5-carboxylate reductase: E1B22_10845.
* O-Phospho-L-serine => L-Cysteine. O-Phospho-L-serine + Hydrogen sulfide <=> L-Cysteine + Orthophosphate (R07274, EC 2.5.1.47). Catalysed by cysteine synthase: cysK.

Modules complete in this genome:
* Lysine biosynthesis, DAP aminotransferase pathway, aspartate => lysine (M00527)
* Citrate cycle, first carbon oxidation, oxaloacetate => 2-oxoglutarate (M00010)
* Glycolysis, core module involving three-carbon compounds (M00002)
* PRPP biosynthesis, ribose-5P => PRPP (M00005)
* Pentose phosphate pathway, non-oxidative phase, fructose-6P => ribose-5P (M00007)
* Threonine biosynthesis, aspartate => homoserine => threonine (M00018)
* Leucine biosynthesis, 2-oxoisovalerate => 2-oxoisocaproate (M00432)
